Tyrosine metabolism in Bacillus infantis NRRL B-14911
Subsystem of AGORA 1.03 Bacillus infantis NRRL B-14911, a genome-scale metabolic model of Bacillus infantis NRRL B-14911. It holds 8 reactions and 12 genes.

- 3,4-Dihydroxymandelaldehyde + H+ + NADH <-> 3,4-Dihydroxyphenylethyleneglycol + NAD+ in the cytosol. 3, 4-Dihydroxyphenylethyleneglycol:NAD+ Oxidoreductase (EC 1.1.1.1), encoded by g.210869.CDS.1892 or g.210869.CDS.4540.
- 3-Hydroxyphenylacetate + H+ + NADH + O2 -> (3,4-dihydroxyphenyl)acetate + H2O + NAD+ in the cytosol. 3-Hydroxyphenylacetate,NADH:oxygen oxidoreductase (3-hydroxylating), encoded by g.210869.CDS.5020.
- 4-hydroxyphenylacetate + H+ + NADH + O2 -> (3,4-dihydroxyphenyl)acetate + H2O + NAD+ in the cytosol. 4-hydroxyphenylacetate,nadh[c]:oxygen oxidoreductase (3-hydroxylating), encoded by g.210869.CDS.5020.
- NAD+ + Prephenate -> 3-(4-hydroxyphenyl)pyruvate + CO2 + NADH in the cytosol. prephenate dehydrogenase (EC 1.3.1.12), encoded by g.210869.CDS.3257.
- 3-(4-hydroxyphenyl)pyruvate + O2 -> CO2 + homogentisate in the cytosol. 4-Hydroxyphenylpyruvate:Oxygen Oxidoreductase (EC 1.13.11.27), encoded by g.210869.CDS.2566 or g.210869.CDS.2566.
- homogentisate + O2 -> 4-maleylacetoacetate + H+ in the cytosol. Homogentisate:Oxygen 1, 2-Oxidoreductase (Decyclizing) (EC 1.13.11.5), encoded by g.210869.CDS.2141.
- 2-Oxoglutarate + L-tyrosine <-> 3-(4-hydroxyphenyl)pyruvate + L-glutamate(1-) in the cytosol. Tyrosine Transaminase (EC 2.6.1.1, 2.6.1.5, 2.6.1.57), encoded by (g.210869.CDS.3599 or g.210869.CDS.4025 or g.210869.CDS.3651 or g.210869.CDS.2364) or ((g.210869.CDS.2972 or g.210869.CDS.2240) and (g.210869.CDS.2972 or g.210869.CDS.2240)).
- NADP+ + Prephenate -> 3-(4-hydroxyphenyl)pyruvate + CO2 + NADPH in the cytosol. PrephenateNADP+ oxidoreductase(decarboxylating) (EC 1.3.1.13), encoded by g.210869.CDS.3257.